1598.1606 (emmamglass/ProbioticsAndWomensHealth): D-Glutamine and D-glutamate metabolism
Organism: Limosilactobacillus reuteri
4 reactions and 6 genes.
The model file names no subsystems; reactions are grouped by the subsystem or pathway that their identifiers have in BiGG, VMH, KEGG or MetaCyc, so a group may be only a fragment of its pathway.
The model names genes by KEGG entries, such as metz:METMT2_0819. These are probably homologs, not this organism's own genes.

1. UDP-N-acetylmuramate:L-alanine ligase (ADP-forming), EC 6.3.2.8
   L-Alanine + UDP-MurNAc + ATP => UDP-N-acetylmuramoyl-L-alanine + ADP + Phosphate + H+  (cytosol)
   Genes: metz:METMT2_0819 or lre:Lreu_1250

2. UDP-N-acetylmuramoyl-L-alanine:D-glutamate ligase(ADP-forming), EC 6.3.2.9
   UDP-N-acetylmuramoyl-L-alanine + ATP + D-Glutamate => UDP-N-acetylmuramoyl-L-alanyl-D-glutamate + ADP + Phosphate + H+  (cytosol)
   Genes: lre:Lreu_0589

3. D-Glutamine amidohydrolase, EC 3.5.1.2, 3.5.1.35, 3.5.1.38
   D-Glutamine + H2O => D-Glutamate + NH3  (cytosol)
   Genes: lrr:N134_07020 or lrf:LAR_0237

4. Glutamate Racemase, EC 5.1.1.3
   L-Glutamate <=> D-Glutamate  (cytosol)
   Genes: lrt:LRI_1375